Path2Models BMID000000140878: Zeatin biosynthesis
Organism: Eggerthella lenta (strain ATCC 25559 / DSM 2243 / JCM 9979 / NCTC 11813 / VPI 0255)
1 reaction and 1 gene.
The model assigns no subsystems; reactions are grouped by the KEGG pathway of their KEGG reaction, so a group may be only a fragment of its pathway. Arrows are two-way because the pipeline did not curate directions.

1. delta2-isopentenyl-diphosphate:tRNA isopentenyltransferase, EC 2.5.1.75, 2.5.1.8
   Dimethylallyl diphosphate + polynucleotide <=> diphosphate(3-) + tRNA containing 6-isopentenyladenosine  (intracellular)
   Genes: Elen_1613